One subsystem of TBepimetabat4163Balanced (celawson87/reverseEcology), a genome-scale metabolic model of an organism or community that the file does not name: 13 reactions and 1 gene.

- 1,2-diisohexadecanoyl-sn-glycerol 3-phosphate + CTP ⇌ PPi + CDP-1,2-diisohexadecanoylglycerol in the cytoplasm. isohexadecanoyl-phosphatidate cytidylyltransferase (EC 2.7.7.41), encoded by kb|g.236066.CDS.873.
- CTP + 1,2-dioctadecanoyl-sn-glycerol 3-phosphate ⇌ PPi + CDP-1,2-dioctadecanoylglycerol in the cytoplasm. CDP-diacylglycerol synthetase (n-C18:0) (EC 2.7.7.41), encoded by kb|g.236066.CDS.873.
- CTP + 1,2-dianteisoheptadecanoyl-sn-glycerol 3-phosphate ⇌ PPi + CDP-1,2-dianteisoheptadecanoylglycerol in the cytoplasm. anteisoheptadecanoyl-phosphatidate cytidylyltransferase (EC 2.7.7.41), encoded by kb|g.236066.CDS.873.
- CTP + 1,2-ditetradec-7-enoyl-sn-glycerol 3-phosphate ⇌ PPi + CDP-1,2-ditetradec-7-enoylglycerol in the cytoplasm. CDP-diacylglycerol synthetase (n-C14:1) (EC 2.7.7.41), encoded by kb|g.236066.CDS.873.
- CTP + 1,2-dihexadecanoyl-sn-glycerol 3-phosphate ⇌ PPi + CDP-1,2-dihexadecanoylglycerol in the cytoplasm. CDP-diacylglycerol synthetase (n-C16:0) (EC 2.7.7.41), encoded by kb|g.236066.CDS.873.
- CTP + 1,2-dioctadec-11-enoyl-sn-glycerol 3-phosphate ⇌ PPi + CDP-1,2-dioctadec-11-enoylglycerol in the cytoplasm. CDP-diacylglycerol synthetase (n-C18:1) (EC 2.7.7.41), encoded by kb|g.236066.CDS.873.
- CTP + 1,2-diisotetradecanoyl-sn-glycerol 3-phosphate ⇌ PPi + CDP-1,2-diisotetradecanoylglycerol in the cytoplasm. isotetradecanoyl-phosphatidate cytidylyltransferase (EC 2.7.7.41), encoded by kb|g.236066.CDS.873.
- CTP + 1,2-ditetradecanoyl-sn-glycerol 3-phosphate ⇌ PPi + CDP-1,2-ditetradecanoylglycerol in the cytoplasm. CDP-diacylglycerol synthetase (n-C14:0) (EC 2.7.7.41), encoded by kb|g.236066.CDS.873.
- CTP + 1,2-diisopentadecanoyl-sn-glycerol 3-phosphate ⇌ PPi + CDP-1,2-diisopentadecanoylglycerol in the cytoplasm. isopentadecanoyl-phosphatidate cytidylyltransferase (EC 2.7.7.41), encoded by kb|g.236066.CDS.873.
- CTP + 1,2-didodecanoyl-sn-glycerol 3-phosphate ⇌ PPi + CDP-1,2-didodecanoylglycerol in the cytoplasm. CDP-diacylglycerol synthetase (n-C12:0) (EC 2.7.7.41), encoded by kb|g.236066.CDS.873.
- CTP + 1,2-dianteisopentadecanoyl-sn-glycerol 3-phosphate ⇌ PPi + CDP-1,2-dianteisopentadecanoylglycerol in the cytoplasm. anteisopentadecanoyl-phosphatidate cytidylyltransferase (EC 2.7.7.41), encoded by kb|g.236066.CDS.873.
- CTP + 1,2-dihexadec-9-enoyl-sn-glycerol 3-phosphate ⇌ PPi + CDP-1,2-dihexadec-9-enoylglycerol in the cytoplasm. CDP-diacylglycerol synthetase (n-C16:1) (EC 2.7.7.41), encoded by kb|g.236066.CDS.873.
- CTP + 1,2-diisoheptadecanoyl-sn-glycerol 3-phosphate ⇌ PPi + CDP-1,2-diisoheptadecanoylglycerol in the cytoplasm. isoheptadecanoyl-phosphatidate cytidylyltransferase (EC 2.7.7.41), encoded by kb|g.236066.CDS.873.

Subsystem: Glycerolipid and Glycerophospholipid Metabolism in Bacteria